Transport reactions in Homo sapiens (part 18 of 21)
Subsystem of blankName (saracardoso/Metabolic_Models), a genome-scale metabolic model of Homo sapiens. It holds 4034 reactions and 586 genes.

- squalene [endoplasmic reticulum] => squalene [cytosol]. Transport of Squalene, Endoplasmatic Reticulum, within Chylomicron, no gene assigned. PMID 10998465. Closed in the default model.
- squalene [cytosol] => squalene [extracellular]. Transport of Squalene, Extracellular Space, within Chylomicron, no gene assigned. PMID 10998465.
- 5-guanidino-2-oxopentanoate [peroxisome] <=> 5-guanidino-2-oxopentanoate [cytosol]. Transport of 5-Guanidino-2-Oxopentanoic Acid, Peroxisomal, no gene assigned.
- 5-guanidino-2-oxopentanoate [cytosol] <=> 5-guanidino-2-oxopentanoate [extracellular]. Transport of 5-Guanidino-2-Oxopentanoic Acid, Extracellular, no gene assigned.
- ATP [cytosol] + dehydroepiandrosterone [cytosol] + H2O [cytosol] => ADP [cytosol] + H+ [cytosol] + Pi [cytosol] + dehydroepiandrosterone [extracellular]. Transport of 3Beta-Hydroxyandrost-5-En-17-One, no gene assigned. PMID 15448171.
- 16alpha-hydroxydehydroepiandrosterone [endoplasmic reticulum] + ATP [cytosol] + H2O [cytosol] => ADP [cytosol] + H+ [cytosol] + Pi [cytosol] + 16alpha-hydroxydehydroepiandrosterone [cytosol]. Transport of 16Alpha-Hydroxydehydroepiandrosterone, Endoplasmatic Reticulum, no gene assigned. PMID 15290871.
- ATP [cytosol] + H2O [cytosol] + 16alpha-hydroxydehydroepiandrosterone [cytosol] => ADP [cytosol] + H+ [cytosol] + Pi [cytosol] + 16alpha-hydroxydehydroepiandrosterone [extracellular]. Transport of 16Alpha-Hydroxydehydroepiandrosterone, Extracellular, encoded by ABCB1. PMID 15290871.
- 5alpha-androstane-3,17-dione [endoplasmic reticulum] + ATP [cytosol] + H2O [cytosol] => 5alpha-androstane-3,17-dione [cytosol] + ADP [cytosol] + H+ [cytosol] + Pi [cytosol]. Transport of 5Alpha-Androstane-3, 17-Dione, Endoplasmatic Reticulum, no gene assigned. PMID 15290871. Closed in the default model.
- 5alpha-androstane-3,17-dione [cytosol] + ATP [cytosol] + H2O [cytosol] => ADP [cytosol] + H+ [cytosol] + Pi [cytosol] + 5alpha-androstane-3,17-dione [extracellular]. Transport of 5Alpha-Androstane-3, 17-Dione, Extracellular, encoded by ABCB1. PMID 15290871.
- ATP [cytosol] + estrone [cytosol] + H2O [cytosol] => ADP [cytosol] + H+ [cytosol] + Pi [cytosol] + estrone [extracellular]. Transport of Estrone, Extracellular, no gene assigned. PMID 15290871, 11105986.
- 2-hydroxyestrone [cytosol] + ATP [cytosol] + H2O [cytosol] => ADP [cytosol] + H+ [cytosol] + Pi [cytosol] + 2-hydroxyestrone [extracellular]. Transport of 2-Hydroxyestrone, Extracellular, no gene assigned. PMID 15290871, 11105986.
- cholesterol-ester-palm [endoplasmic reticulum] => cholesterol-ester-palm [cytosol]. Transport of Cholesterol-Ester-Palm, Endoplasmatic Reticulum, within Lipoproteins, no gene assigned. PMID 10998465. Closed in the default model.
- cholesterol-ester-palm [cytosol] => cholesterol-ester-palm [extracellular]. Transport of Cholesterol-Ester-Palm, Extracellular Space, within Lipoproteins, no gene assigned. PMID 10998465. Closed in the default model.
- 24-hydroxycholesterol [endoplasmic reticulum] => 24-hydroxycholesterol [cytosol]. Transport of (24S)-24-Hydroxycholesterol, Endoplasmatic Reticulum, within Lipoproteins, no gene assigned. PMID 10998465. Closed in the default model.
- 24-hydroxycholesterol [cytosol] => 24-hydroxycholesterol [extracellular]. Transport of (24S)-24-Hydroxycholesterol, Extracellular Space, within Lipoproteins, no gene assigned. PMID 10998465.
- 25-hydroxycholesterol [endoplasmic reticulum] => 25-hydroxycholesterol [cytosol]. Transport of 25-Hydroxycholesterol, Endoplasmatic Reticulum, within Lipoproteins, no gene assigned. PMID 10998465.
- 25-hydroxycholesterol [cytosol] => 25-hydroxycholesterol [extracellular]. Transport of 25-Hydroxycholesterol, Extracellular Space, within Lipoproteins, no gene assigned. PMID 10998465.
- desmosterol [endoplasmic reticulum] => desmosterol [cytosol]. Transport of Desmosterol, Endoplasmatic Reticulum, within Lipoproteins, no gene assigned. PMID 10998465. Closed in the default model.
- desmosterol [cytosol] => desmosterol [extracellular]. Transport of Desmosterol, Extracellular Space, within Lipoproteins, no gene assigned. PMID 10998465.
- 3-iodo-L-tyrosine [cytosol] + Na+ [extracellular] <=> Na+ [cytosol] + 3-iodo-L-tyrosine [extracellular]. Transport of 3-Iodo-L-Tyrosine, no gene assigned.
- 3,5-diiodo-L-tyrosine [cytosol] + Na+ [extracellular] <=> Na+ [cytosol] + 3,5-diiodo-L-tyrosine [extracellular]. Transport of 3, 5-Diiodo-L-Tyrosine, no gene assigned.
- 13-cis-retinoate [cytosol] <=> 13-cis-retinoate [extracellular]. Transport of 13-Cis-Retinoate, no gene assigned.
- 9-cis-retinoate [cytosol] <=> 9-cis-retinoate [extracellular]. Transport of 9-Cis-Retinoate, no gene assigned.
- 2,5-dihydroxybenzoate [cytosol] <=> 2,5-dihydroxybenzoate [extracellular]. 2, 5-Dihydroxybenzoate Diffusion, Cytosol, no gene assigned.
- formyl-N-acetyl-5-methoxykynurenamine [cytosol] <=> formyl-N-acetyl-5-methoxykynurenamine [extracellular]. Formyl-N-Acetyl-5-Methoxykynurenamine Diffusion, Cytosol, no gene assigned.
- peroxynitrite [cytosol] <=> peroxynitrite [extracellular]. Peroxynitrite Diffusion, Cytosol, no gene assigned. PMID 19267456.
- homocysteine-thiolactone [cytosol] <=> homocysteine-thiolactone [extracellular]. Transport of HomocysteineThiolactone, no gene assigned. PMID 22406444.
- ATP [cytosol] + gamma-glutamyl-cysteine [cytosol] + H2O [cytosol] => ADP [cytosol] + H+ [cytosol] + Pi [cytosol] + gamma-glutamyl-cysteine [extracellular]. Transport (ATP-Dependent) into Extracellular Space, no gene assigned. PMID 12897433.
- melatonin [cytosol] => melatonin [extracellular]. Melatonin Diffusion, Cytosol, no gene assigned. PMID 15649735.
- 6-hydroxymelatonin [cytosol] => 6-hydroxymelatonin [extracellular]. 6-Hydroxymelatonin Diffusion, Cytosol, no gene assigned.
- picolinic acid [cytosol] <=> picolinic acid [extracellular]. Assumed Passive Diffusion into Extracellular Space, no gene assigned.
- uroporphyrin I [cytosol] <=> uroporphyrin I [extracellular]. Assumed Passive Diffusion into Extracellular Space, no gene assigned.
- porphobilinogen [cytosol] <=> porphobilinogen [extracellular]. Assumed Passive Diffusion into Extracellular Space, no gene assigned.
- propane-1,2-diol [cytosol] <=> propane-1,2-diol [extracellular]. Assumed Passive Diffusion into Extracellular Space, no gene assigned.
- S-adenosylmethioninamine [cytosol] <=> S-adenosylmethioninamine [extracellular]. Assumed Passive Diffusion into Extracellular Space, no gene assigned. PMID 12031851.
- L-xylulose [cytosol] <=> L-xylulose [extracellular]. Assumed Passive Diffusion into Extracellular Space, no gene assigned.
- D-xylulose [cytosol] <=> D-xylulose [extracellular]. Assumed Passive Diffusion into Extracellular Space, no gene assigned.
- D-gluconic acid [cytosol] <=> D-gluconic acid [extracellular]. Assumed Passive Diffusion into Extracellular Space, no gene assigned.
- malonic-dialdehyde [cytosol] <=> malonic-dialdehyde [extracellular]. Assumed Passive Diffusion into Extracellular Space, no gene assigned. PMID 7132582.
- imidazole-4-acetate [extracellular] <=> imidazole-4-acetate [cytosol]. Assumed Passive Diffusion into Extracellular Space, no gene assigned.
- sphinganine [extracellular] <=> sphinganine [cytosol]. Passive Diffusion into Extracellular Space, no gene assigned. PMID 16009329, 25133174.
- sphinganine [cytosol] <=> sphinganine [endoplasmic reticulum]. MAR08737, no gene assigned.
- 2-arachidonoylglycerol [cytosol] <=> 2-arachidonoylglycerol [extracellular]. Assumed Passive Diffusion into Extracellular Space, no gene assigned. PMID 16808043, 25817877.
- 12,13-hydroxyoctadec-9(z)-enoate [cytosol] + ATP [cytosol] + H2O [cytosol] => ADP [cytosol] + H+ [cytosol] + Pi [cytosol] + 12,13-hydroxyoctadec-9(z)-enoate [extracellular]. Transport (ATP-Dependent) into Extracellular Space, no gene assigned. PMID 9831619, 5555776, 23104810.
- 9,10-hydroxyoctadec-12(Z)-enoate [cytosol] + ATP [cytosol] + H2O [cytosol] => ADP [cytosol] + H+ [cytosol] + Pi [cytosol] + 9,10-hydroxyoctadec-12(Z)-enoate [extracellular]. Transport (ATP-Dependent) into Extracellular Space, no gene assigned. PMID 9831619, 5555776, 23104810.
- fructose-1,6-bisphosphate [cytosol] <=> fructose-1,6-bisphosphate [extracellular]. Transport to Extracellular Space, no gene assigned.
- cocaine [extracellular] <=> cocaine [cytosol]. Transport of Cocaine, no gene assigned.
- cocaine [cytosol] <=> cocaine [endoplasmic reticulum]. Transport of Cocaine, Endoplasmic Reticulum, no gene assigned.
- 5-amino-2-oxopentanoic acid [peroxisome] <=> 5-amino-2-oxopentanoic acid [cytosol]. Transport of 5-Amino-2-Oxopentanoic Acid, Peroxisome, no gene assigned.
- 5-amino-2-oxopentanoic acid [cytosol] <=> 5-amino-2-oxopentanoic acid [extracellular]. Transport of 5-Amino-2-Oxopentanoic Acid, Extracellular, no gene assigned.
- lanosterol [endoplasmic reticulum] => lanosterol [cytosol]. Transport of Lanosterol, Endoplasmic Reticulum, no gene assigned. Closed in the default model.
- lanosterol [cytosol] => lanosterol [extracellular]. Transport of Lanosterol, no gene assigned. PMID 10998465.
- Dopamine 4-O-Sulphate [cytosol] => Dopamine 4-O-Sulphate [extracellular]. Dopamine 4-0-Sulfate Transport (Diffusion), no gene assigned. PMID 23826355.
- ATP [cytosol] + H2O [cytosol] + Dopamine-4-O-Glucuronide [cytosol] => ADP [cytosol] + H+ [cytosol] + Pi [cytosol] + Dopamine-4-O-Glucuronide [extracellular]. Dopamine 4-O-Glucuronide Transport (EC 3.6.3.44), encoded by ABCC1. Closed in the default model.
- ATP [cytosol] + H2O [cytosol] + Dopamine-3-O-Glucuronide [cytosol] => ADP [cytosol] + H+ [cytosol] + Pi [cytosol] + Dopamine-3-O-Glucuronide [extracellular]. Dopamine 3-O-Glucuronide Transport (EC 3.6.3.44), encoded by ABCC1. PMID 8640791. Closed in the default model.
- 5-S-glutathionyl-L-dopa [cytosol] + ATP [cytosol] + H2O [cytosol] => ADP [cytosol] + H+ [cytosol] + Pi [cytosol] + 5-S-glutathionyl-L-dopa [extracellular]. Transport of 5-S-Glutathionyl-L-Dopa (EC 3.6.3.44), encoded by RALBP1 or ABCC1. PMID 9164836.
- 5-S-cysteinyldopa [cytosol] => 5-S-cysteinyldopa [extracellular]. Transport of 5-S-Cysteinyldopa, no gene assigned. Closed in the default model.
- ATP [cytosol] + H2O [cytosol] + 4-S-Glutathionyl-5,6-Dihydroxyindoline [cytosol] => ADP [cytosol] + H+ [cytosol] + Pi [cytosol] + 4-S-Glutathionyl-5,6-Dihydroxyindoline [extracellular]. Transport of 4-S-Glutathionyl-5, 6-Dihydroxyindoline, no gene assigned.
- 5-S-Cysteinyldopamine [cytosol] => 5-S-Cysteinyldopamine [extracellular]. Transport of 5-S-Cysteinyldopamine, no gene assigned. Closed in the default model.
- 5-S-glutathionyl-dopamine [cytosol] + ATP [cytosol] + H2O [cytosol] => ADP [cytosol] + H+ [cytosol] + Pi [cytosol] + 5-S-glutathionyl-dopamine [extracellular]. Transport of 5-S-Glutathionyl-Dopamine (EC 3.6.3.44), encoded by RALBP1 or ABCC1.
- 6,7-dihydroxy-1,2,3,4-tetrahydroisoquinoline [cytosol] => 6,7-dihydroxy-1,2,3,4-tetrahydroisoquinoline [extracellular]. Transport of 6, 7-Dihydroxy-1, 2, 3, 4-Tetrahydroisoquinoline, no gene assigned. PMID 8420138. Closed in the default model.
- 1,2-dehydrosalsolinol [cytosol] => 1,2-dehydrosalsolinol [extracellular]. Transport of 6, 7-Dihydroxy-1, 2, 3, 4-Tetrahydroisoquinoline, no gene assigned. PMID 8420138. Closed in the default model.
- GA1 [extracellular] => GA1 [lysosome]. Ganglioside Ga1 (Asialo Gm1) Endocytosis, no gene assigned.
- Galactosyl Glucosyl Ceramide [extracellular] => Galactosyl Glucosyl Ceramide [Golgi apparatus]. Lactosylceramide Endocytosis, no gene assigned. Closed in the default model.
- Galactosyl Glucosyl Ceramide [extracellular] => Galactosyl Glucosyl Ceramide [lysosome]. Lactosylceramide Endocytosis, no gene assigned. Closed in the default model.
- GD3 [extracellular] => GD3 [Golgi apparatus]. Ganglioside Gd3 Endocytosis, no gene assigned.
- GD3 [extracellular] => GD3 [lysosome]. Ganglioside Gd3 Endocytosis, no gene assigned. Closed in the default model.
- GD3 [lysosome] => GD3 [cytosol]. Transport of Gd3, Lysosomal, no gene assigned.
- Ganglioside Gm1 [extracellular] => Ganglioside Gm1 [lysosome]. Ganglioside Gm1 Endocytosis, no gene assigned. Closed in the default model.
- GM2 [extracellular] => GM2 [Golgi apparatus]. Ganglioside Gm2 Endocytosis, no gene assigned.
- GM2 [extracellular] => GM2 [lysosome]. Ganglioside Gm2 Endocytosis, no gene assigned.
- 19-hydroxytestosterone [cytosol] <=> 19-hydroxytestosterone [endoplasmic reticulum]. Omega Hydroxy Testosterone Transport, no gene assigned.
- UDP-galactose [cytosol] => UDP-galactose [nucleus]. UDPgalactose Transport (Nuclear), no gene assigned. Closed in the default model.
- UDP-galactose [cytosol] => UDP-galactose [endoplasmic reticulum]. UDPgalactose Transport, Endoplasmatic Reticulum, no gene assigned. Closed in the default model.
- (9Z,12Z,15Z,18Z)-tetracosatetraenoyl-CoA [cytosol] <=> (9Z,12Z,15Z,18Z)-tetracosatetraenoyl-CoA [mitochondria]. Fatty Acid Intracellular Transport, Mitochondrial, no gene assigned.
- (6Z,9Z,12Z,15Z,18Z)-tetracosapentaenoyl-CoA [cytosol] <=> (6Z,9Z,12Z,15Z,18Z)-tetracosapentaenoyl-CoA [mitochondria]. Fatty Acid Intracellular Transport, Mitochondrial, no gene assigned.
- (9Z,12Z,15Z,18Z,21Z)-tetracosapentaenoyl-CoA [cytosol] <=> (9Z,12Z,15Z,18Z,21Z)-tetracosapentaenoyl-CoA [mitochondria]. Fatty Acid Intracellular Transport, Mitochondrial, no gene assigned.
- 3,4-Dihydroxyphenylethanol [extracellular] <=> 3,4-Dihydroxyphenylethanol [cytosol]. Transport of 3, 4-Dihydroxyphenylethanol via Passive Diffusion, no gene assigned.
- D-galactosyl-N-acylsphingosine [cytosol] => D-galactosyl-N-acylsphingosine [endoplasmic reticulum]. Galactocerebroside Intracellular Transport, no gene assigned. Closed in the default model.
- D-galactosyl-N-acylsphingosine [cytosol] => D-galactosyl-N-acylsphingosine [nucleus]. Galactocerebroside Intracellular Transport, no gene assigned. Closed in the default model.
- ceramide pool [cytosol] => ceramide pool [nucleus]. Ceramide Transport Protei, no gene assigned. Closed in the default model.
- GD1a [Golgi apparatus] => GD1a [cytosol]. Transport of Gd1A, no gene assigned. Closed in the default model.
- ADP [Golgi apparatus] + ATP [cytosol] => ADP [cytosol] + ATP [Golgi apparatus]. ADP/ATP Transporter, Golgi, no gene assigned.
- GD1b [cytosol] <=> GD1b [lysosome]. Transport of Gd1B, no gene assigned.
- PAP [lysosome] => PAP [cytosol]. Adenosine 3', 5'-Bisphosphate Lysosome Transport, no gene assigned. Closed in the default model.
- ATP [cytosol] + H2O [cytosol] + Cholic acid-24glucuronide, CA-24G [cytosol] => ADP [cytosol] + H+ [cytosol] + Pi [cytosol] + Cholic acid-24glucuronide, CA-24G [extracellular]. Glucuronidated bile acid excretion (CA-24G), encoded by ABCC2 or ABCC3 or ABCG2. PMID 10529008, 25210150. Closed in the default model.
- Cholic acid-24glucuronide, CA-24G [cytosol] => Cholic acid-24glucuronide, CA-24G [endoplasmic reticulum]. Glucuronidated Compound Transport (CA-24G), no gene assigned. Closed in the default model.
- ATP [cytosol] + H2O [cytosol] + Chenodeoxycholic acid-24glucuronide, CDCA-24G [cytosol] => ADP [cytosol] + H+ [cytosol] + Pi [cytosol] + Chenodeoxycholic acid-24glucuronide, CDCA-24G [extracellular]. Glucuronidated bile acid excretion (CDCA-24G), encoded by ABCC2 or ABCB11 or ABCC3 or ABCG2. PMID 10529008, 25210150. Closed in the default model.
- Chenodeoxycholic acid-24glucuronide, CDCA-24G [cytosol] => Chenodeoxycholic acid-24glucuronide, CDCA-24G [endoplasmic reticulum]. Glucuronidated Compound Transport (CDCA-24G), no gene assigned. Closed in the default model.
- ATP [cytosol] + H2O [cytosol] + Chenodeoxycholic acid-3glucuronide, CDCA-3G [cytosol] => ADP [cytosol] + H+ [cytosol] + Pi [cytosol] + Chenodeoxycholic acid-3glucuronide, CDCA-3G [extracellular]. Glucuronidated bile acid excretion (CDCA-3G), encoded by ABCC2 or ABCB11 or ABCC3 or ABCG2. PMID 10529008, 25210150. Closed in the default model.
- Chenodeoxycholic acid-3glucuronide, CDCA-3G [cytosol] => Chenodeoxycholic acid-3glucuronide, CDCA-3G [endoplasmic reticulum]. Glucuronidated Compound Transport (CDCA-3G), no gene assigned. Closed in the default model.
- ATP [cytosol] + H2O [cytosol] + Deoxycholic acid-24glucuronide, CDA-24G [cytosol] => ADP [cytosol] + H+ [cytosol] + Pi [cytosol] + Deoxycholic acid-24glucuronide, CDA-24G [extracellular]. Glucuronidated bile acid excretion (DCA-24g), encoded by ABCC2 or ABCB11 or ABCC3 or ABCG2. PMID 10529008, 25210150. Closed in the default model.
- Deoxycholic acid-24glucuronide, CDA-24G [cytosol] => Deoxycholic acid-24glucuronide, CDA-24G [endoplasmic reticulum]. Glucuronidated Compound Transport (DCA-24g), no gene assigned. Closed in the default model.
- ATP [cytosol] + H2O [cytosol] + Deoxycholic acid-3glucuronide, CDA-3G [cytosol] => ADP [cytosol] + H+ [cytosol] + Pi [cytosol] + Deoxycholic acid-3glucuronide, CDA-3G [extracellular]. Glucuronidated bile acid excretion (DCA-3G), encoded by ABCC2 or ABCB11 or ABCC3 or ABCG2. PMID 10529008, 25210150. Closed in the default model.
- Deoxycholic acid-3glucuronide, CDA-3G [cytosol] => Deoxycholic acid-3glucuronide, CDA-3G [endoplasmic reticulum]. Glucuronidated Compound Transport (DCA-3G), no gene assigned. Closed in the default model.
- ATP [cytosol] + H2O [cytosol] + Hyocholic acid-24glucuronide, HCA-24G [cytosol] => ADP [cytosol] + H+ [cytosol] + Pi [cytosol] + Hyocholic acid-24glucuronide, HCA-24G [extracellular]. Glucuronidated bile acid excretion (HCA-24G), encoded by ABCC2 or ABCB11 or ABCC3 or ABCG2. PMID 10529008, 25210150. Closed in the default model.
- Hyocholic acid-24glucuronide, HCA-24G [cytosol] => Hyocholic acid-24glucuronide, HCA-24G [endoplasmic reticulum]. Glucuronidated Compound Transport (HCA-24G), no gene assigned. Closed in the default model.
- ATP [cytosol] + H2O [cytosol] + Hyocholic acid-6glucuronide, HCA-6G [cytosol] => ADP [cytosol] + H+ [cytosol] + Pi [cytosol] + Hyocholic acid-6glucuronide, HCA-6G [extracellular]. Glucuronidated bile acid excretion (HCA-6G), encoded by ABCC2 or ABCB11 or ABCC3 or ABCG2. PMID 10529008, 25210150. Closed in the default model.
- Hyocholic acid-6glucuronide, HCA-6G [cytosol] => Hyocholic acid-6glucuronide, HCA-6G [endoplasmic reticulum]. Glucuronidated Compound Transport (HCA-6G), no gene assigned. Closed in the default model.
- ATP [cytosol] + H2O [cytosol] + Hyodeoxycholic acid-24glucuronide, HDCA-24G [cytosol] => ADP [cytosol] + H+ [cytosol] + Pi [cytosol] + Hyodeoxycholic acid-24glucuronide, HDCA-24G [extracellular]. Glucuronidated bile acid excretion (HDCA-24G), encoded by ABCC2 or ABCB11 or ABCC3 or ABCG2. PMID 10529008, 25210150. Closed in the default model.
- Hyodeoxycholic acid-24glucuronide, HDCA-24G [cytosol] => Hyodeoxycholic acid-24glucuronide, HDCA-24G [endoplasmic reticulum]. Glucuronidated Compound Transport (HDCA-24G), no gene assigned. Closed in the default model.
- ATP [cytosol] + H2O [cytosol] + Hyodeoxycholic acid-6glucuronide, HDCA-6G [cytosol] => ADP [cytosol] + H+ [cytosol] + Pi [cytosol] + Hyodeoxycholic acid-6glucuronide, HDCA-6G [extracellular]. Glucuronidated bile acid excretion (HDCA-6G), encoded by ABCC2 or ABCB11 or ABCC3 or ABCG2. PMID 10529008, 25210150. Closed in the default model.
- Hyodeoxycholic acid-6glucuronide, HDCA-6G [cytosol] => Hyodeoxycholic acid-6glucuronide, HDCA-6G [endoplasmic reticulum]. Glucuronidated Compound Transport (HDCA-6G), no gene assigned. Closed in the default model.
- ATP [cytosol] + H2O [cytosol] + Lithocholic acid-24glucuronide, CDCA-24G [cytosol] => ADP [cytosol] + H+ [cytosol] + Pi [cytosol] + Lithocholic acid-24glucuronide, CDCA-24G [extracellular]. Glucuronidated bile acid excretion (LCA-24G), encoded by ABCC2 or ABCB11 or ABCC3 or ABCG2. PMID 10529008, 25210150. Closed in the default model.
- Lithocholic acid-24glucuronide, CDCA-24G [cytosol] => Lithocholic acid-24glucuronide, CDCA-24G [endoplasmic reticulum]. Glucuronidated Compound Transport (LCA-24G), no gene assigned. Closed in the default model.
- ATP [cytosol] + H2O [cytosol] + Lithocholic acid-3glucuronide, CDCA-3G [cytosol] => ADP [cytosol] + H+ [cytosol] + Pi [cytosol] + Lithocholic acid-3glucuronide, CDCA-3G [extracellular]. Glucuronidated bile acid excretion (LCA-3G), encoded by ABCC2 or ABCB11 or ABCC3 or ABCG2. PMID 10529008, 25210150. Closed in the default model.
- Lithocholic acid-3glucuronide, CDCA-3G [cytosol] => Lithocholic acid-3glucuronide, CDCA-3G [endoplasmic reticulum]. Glucuronidated Compound Transport (LCA-3G), no gene assigned. Closed in the default model.
- hyodeoxycholate [cytosol] => hyodeoxycholate [endoplasmic reticulum]. Bile salt transport (hyodeoxycholic acid), no gene assigned. PMID 15975683. Closed in the default model.
- 1-alpha,25-dihydroxyvitamin D2 [mitochondria] => 1-alpha,25-dihydroxyvitamin D2 [cytosol]. 1A25HVITD2tm, no gene assigned. Closed in the default model.
- 1-alpha,25-dihydroxyvitamin D2 [cytosol] => 1-alpha,25-dihydroxyvitamin D2 [extracellular]. 1A25HVITD2t, no gene assigned. Closed in the default model.
- H+ [inner mitochondria] => H+ [mitochondria]. Htmi, encoded by SLC25A14 or UCP1 or SLC25A27 or UCP3 or UCP2. Closed in the default model.
- biomass [cytosol] => biomass [extracellular]. MAR10023, no gene assigned.
- acyl-CoA pool [cytosol] <=> acyl-CoA pool [peroxisome]. acyl-CoA pool transport (Cytosol to Peroxisome), no gene assigned.
- TAG-chylomicron pool [cytosol] => TAG-chylomicron pool [extracellular]. TAG-chylomicron pool transport (Cytosol to Extracellular), no gene assigned. Closed in the default model.
- TAG-chylomicron pool [cytosol] => TAG-chylomicron pool [lysosome]. TAG-chylomicron pool transport (Cytosol to Lysosome), no gene assigned. Closed in the default model.
- 1,2-diacylglycerol-LD-PC pool [cytosol] => 1,2-diacylglycerol-LD-PC pool [Golgi apparatus]. 1,2-diacylglycerol-LD-PC pool transport(Cytosol to Golgi apparatus), no gene assigned. Closed in the default model.
- 1,2-diacylglycerol-LD-PC pool [cytosol] => 1,2-diacylglycerol-LD-PC pool [nucleus]. 1,2-diacylglycerol-LD-PC pool transport(Cytosol to Nucleus), no gene assigned. Closed in the default model.
- 1,2-diacylglycerol-LD-PC pool [cytosol] => 1,2-diacylglycerol-LD-PC pool [extracellular]. 1,2-diacylglycerol-LD-PC pool transport(Cytosol to Extracellular), no gene assigned. Closed in the default model.
- 1,2-diacylglycerol-LD-PI pool [cytosol] <=> 1,2-diacylglycerol-LD-PI pool [nucleus]. 1,2-diacylglycerol-LD-PI pool transport(Cytosol to Extracellular), no gene assigned.
- CDP-diacylglycerol-CL pool [cytosol] <=> CDP-diacylglycerol-CL pool [mitochondria]. CDP-diacylglycerol-CL pool transport(Cytosol to Mitochondria), no gene assigned.
- fatty acid-chylomicron pool [cytosol] => fatty acid-chylomicron pool [extracellular]. fatty acid-chylomicron pool transport(Cytosol to Extracellular), no gene assigned.
- fatty acid-VLDL pool [cytosol] => fatty acid-VLDL pool [extracellular]. fatty acid-VLDL pool transport(Cytosol to Extracellular), no gene assigned.
- phosphatidate-LD-PI pool [cytosol] => phosphatidate-LD-PI pool [mitochondria]. phosphatidate-LD-PI pool transport(Cytosol to Mitochondria), no gene assigned. Closed in the default model.
- phosphatidate-LD-PI pool [cytosol] => phosphatidate-LD-PI pool [endoplasmic reticulum]. phosphatidate-LD-PI pool transport(Cytosol to Endoplasmic reticulum), no gene assigned. Closed in the default model.
- [protein] [cytosol] <=> [protein] [endoplasmic reticulum]. protein transport (Cytosol to Endoplasmic reticulum), no gene assigned.
- N-formyl-L-glutamate [cytosol] => N-formyl-L-glutamate [extracellular]. N-formyl-L-glutamate transport (Cytosol to Extracellular), no gene assigned. Closed in the default model.
- ATP [cytosol] + H2O [cytosol] + taurodehydrocholic acid [cytosol] => ADP [cytosol] + H+ [cytosol] + Pi [cytosol] + taurodehydrocholic acid [extracellular]. MAR10100, encoded by ABCB11 or ABCC3. PMID 17404808, 19498215.
- ATP [cytosol] + H2O [cytosol] + taurohyocholic acid [cytosol] => ADP [cytosol] + H+ [cytosol] + Pi [cytosol] + taurohyocholic acid [extracellular]. MAR10101, encoded by ABCB11 or ABCC3. PMID 17404808, 19498215.
- ATP [cytosol] + H2O [cytosol] + glycohyocholic acid [cytosol] => ADP [cytosol] + H+ [cytosol] + Pi [cytosol] + glycohyocholic acid [extracellular]. MAR10102, encoded by ABCB11 or ABCC3. PMID 17404808, 19498215.
- ATP [cytosol] + H2O [cytosol] + glycodehydrocholic acid [cytosol] => ADP [cytosol] + H+ [cytosol] + Pi [cytosol] + glycodehydrocholic acid [extracellular]. MAR10109, encoded by ABCB11 or ABCC3. PMID 17404808, 19498215.
- ATP [cytosol] + H2O [cytosol] + tauro-omega-muricholic acid [cytosol] => ADP [cytosol] + H+ [cytosol] + Pi [cytosol] + tauro-omega-muricholic acid [extracellular]. MAR10117, encoded by ABCB11 or ABCC3. PMID 17404808, 19498215.
- ATP [cytosol] + H2O [cytosol] + glycohyodeoxycholic acid [cytosol] => ADP [cytosol] + H+ [cytosol] + Pi [cytosol] + glycohyodeoxycholic acid [extracellular]. MAR10126, encoded by ABCB11 or ABCC3. PMID 17404808, 19498215.
- activation-ppara [nucleus] => activation-ppara [cytosol]. MAR00025, encoded by ME1 or TRIB3 or SULT2A1 or HMGCS1 or G0S2 or SLC27A1 or GLIPR1 or RGL1 or TNFRSF21 or TIAM2 or PLIN2 or NPAS2 or TXNRD1. PMID 12505311, 14999402, 19710929, 17604218, 16476485, 18288277, 16503871, 10529898, 11330046. Closed in the default model.
- activation-ppara [cytosol] => activation-ppara [nucleus]. MAR00030, encoded by PDK4 or ABCB4 or FAS or SREBF1 or SCD or PLTP or SULT2A1 or CBX1 or CPT1A or APOA5 or EHHADH or ACADM or APOA1 or SLC27A1 or HMGCS2 or FADS2 or CD36 or MTTP or PLIN2 or FADS1 or ACSL1 or UGT2B4 or CPT2 or APOA2 or ACOX1 or FABP1 or ABCA1 or PLIN1 or PEX11A or SLC27A4 or GPD1 or ANGPTL4 or FASN or LPL or CIDEA or PNPLA2 or DGAT1 or PDIA2 or CYP4A11 or ACACA. PMID 12505311, 14999402, 19710929, 17604218, 16476485, 18288277, 16503871, 10529898, 11330046. Closed in the default model.
- 7alpha,12alpha-dihydroxycholest-4-en-3-one [endoplasmic reticulum] + ATP [endoplasmic reticulum] + H2O [endoplasmic reticulum] => 7alpha,12alpha-dihydroxycholest-4-en-3-one [cytosol] + ADP [endoplasmic reticulum] + H+ [endoplasmic reticulum] + Pi [endoplasmic reticulum]. MAR01592, no gene assigned. PMID 12543708. Closed in the default model.
- 7alpha,12alpha-dihydroxycholest-4-en-3-one [cytosol] <=> 7alpha,12alpha-dihydroxycholest-4-en-3-one [endoplasmic reticulum]. MAR01593, no gene assigned. PMID 12543708.
- 7alpha,12alpha-dihydroxycholest-4-en-3-one [cytosol] + ATP [cytosol] + H2O [cytosol] => ADP [cytosol] + H+ [cytosol] + Pi [cytosol] + 7alpha,12alpha-dihydroxycholest-4-en-3-one [extracellular]. Transport of 7Alpha, 12Alpha-Dihydroxycholest-4-En-3-One, Active Transport, encoded by ABCB11 or ABCC3 or ABCC11. PMID 19498215.
- guanidine [cytosol] => guanidine [extracellular]. MAR09581, encoded by SLC22A3 or SLC22A1. Closed in the default model.
- guanidine [extracellular] + H+ [extracellular] => guanidine [cytosol] + H+ [cytosol]. MAR09582, encoded by SLC47A1 or SLC47A2. Closed in the default model.
- metformin [cytosol] => metformin [extracellular]. MAR09583, encoded by SLC22A2 or SLC22A1. Closed in the default model.
- H+ [extracellular] + metformin [extracellular] => H+ [cytosol] + metformin [cytosol]. MAR09584, encoded by SLC47A1 or SLC47A2. Closed in the default model.
- cholesterol [cytosol] => cholesterol [extracellular]. MAR00018, encoded by NPC1L1. Closed in the default model.
- cholesterol-ester pool [extracellular] => cholesterol-ester pool [lysosome]. MAR00019, encoded by SCARB1.
- cholesterol-ester pool [lysosome] => cholesterol-ester pool [endoplasmic reticulum]. MAR03597, no gene assigned. Closed in the default model.
- cholesterol-ester pool [cytosol] <=> cholesterol-ester pool [endoplasmic reticulum]. MAR00020, no gene assigned.
- glycerol [cytosol] => glycerol [extracellular]. MAR00444, encoded by AQP7 or AQP3 or AQP7B. PMID 9124577. Closed in the default model.
- glycerol [extracellular] + H2O [extracellular] <=> glycerol [cytosol] + H2O [cytosol]. Water And Glycerol Transport by Aqp, encoded by AQP9 or AQP10 or AQP7 or AQP3.
- glycerol [cytosol] <=> glycerol [mitochondria]. MAR00446, no gene assigned. PMID 9124577.
- ATP [cytosol] + H2O [cytosol] + PE-LD pool [cytosol] => ADP [cytosol] + H+ [cytosol] + PE-LD pool [extracellular] + Pi [cytosol]. MAR00469, no gene assigned. PMID 12663868, 16622704, 17404808. Closed in the default model.
- ATP [cytosol] + H2O [cytosol] + PE-LD pool [extracellular] => ADP [cytosol] + H+ [cytosol] + PE-LD pool [cytosol] + Pi [cytosol]. Phosphatidylethanolamine Flippase (EC 3.6.3.1), encoded by ABCB4 or ATP8A1 or ATP10A. PMID 10198212, 10856717, 11353404. Closed in the default model.
- PE-LD pool [cytosol] <=> PE-LD pool [mitochondria]. MAR08528, no gene assigned.
- PE-LD pool [cytosol] => PE-LD pool [endoplasmic reticulum]. MAR00464, no gene assigned. Closed in the default model.
- ATP [cytosol] + H2O [cytosol] + PE-LD pool [cytosol] => ADP [cytosol] + H+ [cytosol] + PE-LD pool [mitochondria] + Pi [cytosol]. Phosphatidylethanolamine Flippase (EC 3.6.3.1), encoded by ATP8A1 or ATP10A. PMID 10198212, 10856717, 11353404.
- PE-LD pool [extracellular] <=> PE-LD pool [cytosol]. Phosphatidylethanolamine Transport (EC 2.3.1.12), no gene assigned. PMID 11591435, 12814641, 15599942, 1679347, 7487879, 8188243.
- ATP [endoplasmic reticulum] + cholesterol [endoplasmic reticulum] + H2O [endoplasmic reticulum] => ADP [endoplasmic reticulum] + cholesterol [cytosol] + H+ [endoplasmic reticulum] + Pi [endoplasmic reticulum]. MAR01910, no gene assigned. PMID 15209530. Closed in the default model.
- ATP [cytosol] + cholesterol [cytosol] + H2O [cytosol] => ADP [cytosol] + cholesterol [extracellular] + H+ [cytosol] + Pi [cytosol]. MAR01911, encoded by (ABCG5 and ABCG8) or ABCA1 or ABCG1. PMID 12663868, 16622704, 17404808. Closed in the default model.
- cholesterol + PAPS => cholesterol-sulfate + H+ + PAP in the cytosol. MAR01919 (EC 2.8.2.2), encoded by SULT2B1 or SULT1A3.
- cholesterol-sulfate [cytosol] => cholesterol-sulfate [endoplasmic reticulum]. MAR07949, no gene assigned. Closed in the default model.
- cholesterol-sulfate [cytosol] => cholesterol-sulfate [extracellular]. Transport of Cholesterol Sulfate, Extracellular Space, within Lipoproteins, no gene assigned. PMID 10998465.
- cholesterol [cytosol] => cholesterol [mitochondria]. MAR01915, no gene assigned. Closed in the default model.
- cholesterol [lysosome] <=> cholesterol [mitochondria]. MAR05046, encoded by STARD3.
- cholesterol [endoplasmic reticulum] <=> cholesterol [mitochondria]. Cholesterol Intracellular Transport, no gene assigned. PMID 12370263, 12770731.
- cholesterol [cytosol] <=> cholesterol [lysosome]. MAR01917, encoded by HDLBP or NPC1.
- cholesterol [lysosome] => cholesterol [endoplasmic reticulum]. MAR05045, no gene assigned. Closed in the default model.
- ATP [endoplasmic reticulum] + cholesterol [endoplasmic reticulum] + H2O [endoplasmic reticulum] => ADP [endoplasmic reticulum] + cholesterol [extracellular] + H+ [endoplasmic reticulum] + Pi [endoplasmic reticulum]. ATP-Binding Cassette (ABC) Tcdb:3.A.1.204.5, encoded by ABCG5 and ABCG8. PMID 15209530. Closed in the default model.
- cholesterol [cytosol] <=> cholesterol [Golgi apparatus]. MAR01916, encoded by HDLBP or NPC1.
- ATP [cytosol] + cholesterol [Golgi apparatus] + H2O [cytosol] => ADP [cytosol] + cholesterol [cytosol] + H+ [cytosol] + Pi [cytosol]. MAR08661, encoded by ABCA1.
- cholesterol [cytosol] => cholesterol [endoplasmic reticulum]. MAR01530, no gene assigned. Closed in the default model.
- fructose [cytosol] <=> fructose [extracellular]. MAR04321, encoded by SLC2A9 or SLC2A11 or SLC2A8 or SLC2A5 or SLC2A2 or SLC2A7. PMID 12750891.
- fructose [extracellular] + Na+ [extracellular] => fructose [cytosol] + Na+ [cytosol]. MAR08872, encoded by SLC5A9. Closed in the default model.
- adenosine [cytosol] + inosine [extracellular] <=> adenosine [extracellular] + inosine [cytosol]. MAR04844 (EC 2.3.1.85), encoded by FASN. PMID 1550832, 8438778.
- adenosine [extracellular] + Na+ [extracellular] => adenosine [cytosol] + Na+ [cytosol]. MAR04845, encoded by SLC28A2 or SLC28A1 or SLC28A3. PMID 12856181, 10772724.
- adenosine [cytosol] => adenosine [extracellular]. MAR05032, encoded by SLC29A1 or SLC29A4 or SLC29A2. PMID 12838422, 12006583, 14747464, 16595656, 17187757, 17279066, 7479738. Closed in the default model.
- adenosine [extracellular] + 2 Na+ [extracellular] => adenosine [cytosol] + 2 Na+ [cytosol]. MAR06355, encoded by SLC28A3. PMID 12856181. Closed in the default model.
- adenosine [cytosol] <=> adenosine [mitochondria]. MAR05031, encoded by SLC29A1. PMID 12838422, 12006583, 14747464, 16595656, 17187757, 17279066, 7479738.
- adenosine [cytosol] <=> adenosine [lysosome]. MAR07714, encoded by SLC29A3.
- adenosine [extracellular] + H+ [extracellular] => adenosine [cytosol] + H+ [cytosol]. Adenosine Transport Cnt3, encoded by SLC29A4 or SLC28A3. Closed in the default model.
- inosine [cytosol] => inosine [extracellular]. MAR05042, encoded by SLC29A1 or SLC29A2. PMID 12838422, 12006583, 14747464, 16595656, 17187757, 17279066, 7479738. Closed in the default model.
- inosine [extracellular] + Na+ [extracellular] => inosine [cytosol] + Na+ [cytosol]. MAR06353, encoded by SLC28A2 or SLC28A3. PMID 12856181, 10772724.
- inosine [extracellular] + 2 Na+ [extracellular] => inosine [cytosol] + 2 Na+ [cytosol]. MAR06357, encoded by SLC28A3. PMID 12856181. Closed in the default model.
- H+ [extracellular] + inosine [extracellular] => H+ [cytosol] + inosine [cytosol]. Inosine Transport in via Proton Symport, Reversible, encoded by SLC28A3. Closed in the default model.
- inositol [cytosol] <=> inositol [extracellular]. MAR04861, encoded by SLC2A13. PMID 10785372, 1313850, 1992775, 3085711, 7822436, 8240303.
- inositol [extracellular] + Na+ [extracellular] => inositol [cytosol] + Na+ [cytosol]. MAR08911, encoded by SLC5A3.
- inositol [cytosol] => inositol [endoplasmic reticulum]. MAR04860, no gene assigned. PMID 10785372, 1313850, 1992775, 3085711, 7822436, 8240303.
- inositol [extracellular] + 2 Na+ [extracellular] => inositol [cytosol] + 2 Na+ [cytosol]. MAR08912, encoded by SLC5A11 or SLC5A3.
- H+ [extracellular] + inositol [extracellular] => H+ [cytosol] + inositol [cytosol]. MAR09611, encoded by SLC2A13.
- ribose [cytosol] <=> ribose [extracellular]. MAR04958, no gene assigned. PMID 15234337.
- H+ [extracellular] + ribose [extracellular] => H+ [cytosol] + ribose [cytosol]. Ribose Transport in via Proton Symporter, no gene assigned. PMID 15234337. Closed in the default model.
- Na+ [extracellular] + thymidine [extracellular] => Na+ [cytosol] + thymidine [cytosol]. MAR04983, encoded by SLC28A1. PMID 12856181, 10772724. Closed in the default model.
- thymidine [cytosol] <=> thymidine [extracellular]. MAR05034, encoded by SLC29A1 or SLC29A2. PMID 12838422, 12006583, 14747464, 16595656, 17187757, 17279066, 7479738.
- 2 Na+ [extracellular] + thymidine [extracellular] => 2 Na+ [cytosol] + thymidine [cytosol]. MAR06356, encoded by SLC28A3. PMID 12856181. Closed in the default model.
- thymidine [cytosol] <=> thymidine [mitochondria]. MAR05033, encoded by SLC29A1. PMID 12838422, 12006583, 14747464, 16595656, 17187757, 17279066, 7479738.
- thymidine [cytosol] <=> thymidine [lysosome]. MAR07726, encoded by SLC29A3.
- H+ [extracellular] + thymidine [extracellular] => H+ [cytosol] + thymidine [cytosol]. Thymidine Transport in via Proton Symport Reversible, encoded by SLC28A3. Closed in the default model.
- nicotinate [cytosol] <=> nicotinate [extracellular]. MAR04989, no gene assigned. PMID 17928533.
- H+ [extracellular] + nicotinate [extracellular] => H+ [cytosol] + nicotinate [cytosol]. Transport of Nicotinate, encoded by SLC22A13. PMID 18411268, 15728713. Closed in the default model.
- Na+ [extracellular] + nicotinate [extracellular] => Na+ [cytosol] + nicotinate [cytosol]. Nicotinate Transport by Smct1, encoded by SLC5A8. Closed in the default model.
- creatine [cytosol] <=> creatine [extracellular]. MAR04992, encoded by SLC6A8. PMID 11165387, 12110547, 12145274, 15918910, 3896131, 9386672.
- creatine [extracellular] + 2 Na+ [extracellular] => creatine [cytosol] + 2 Na+ [cytosol]. MAR08429, encoded by SLC6A8.
- creatine [cytosol] => creatine [mitochondria]. MAR08428, no gene assigned. Closed in the default model.